Amino acid metabolism: Glycine, serine and threonine metabolism in an organism or community that the file does not name
Subsystem of iRJ1321_auto (svooss/iSO1949_N_oceanica-GEM), a genome-scale metabolic model of an organism or community that the file does not name. It holds 34 reactions and 54 genes.

reaction | equation | compartment | EC | gene rule | PMID
aminomethyltransferase | Tetrahydrofolate + S-Aminomethyldihydrolipoylprotein ⇌ Ammonia + (6R)-5,10-Methylenetetrahydrofolate + Dihydrolipoylprotein | mitochondrion | 2.1.2.10 | Naga_100008g73 or Naga_100043g2 or Naga_100001g201 | -
glycine hydroxymethyltransferase | Tetrahydrofolate + L-Serine ⇌ Water + Glycine + (6R)-5,10-Methylenetetrahydrofolate | mitochondrion | 2.1.2.1 | Naga_100041g20 or Naga_100039g2 or Naga_100007g45 or Naga_100119g10 | -
L-allo-threonine acetaldehyde-lyase (glycine-forming) | L-Allothreonine ⇌ Glycine + Acetaldehyde | mitochondrion | - | Naga_100023g55 or Naga_100009g106 | -
cystathionine beta-synthase | Water + L-Cystathionine ⇌ L-Homocysteine + L-Serine | cytoplasm | 4.2.1.22 | Naga_101130g2 or Naga_100014g14 | -
homoserine dehydrogenase | Nicotinamide adenine dinucleotide phosphate + L-Homoserine ⇌ Proton + Reduced nicotinamide adenine dinucleotide phosphate + L-Aspartate 4-semialdehyde | mitochondrion | 1.1.1.3 | Naga_100253g6 or Naga_100025g66 or Naga_100001g91 | -
p-cumic alcohol:nad+ oxidoreductase | Water + Nicotinamide adenine dinucleotide + Betaine aldehyde ⇌ 2 Proton + Reduced nicotinamide adenine dinucleotide + Betaine | chloroplast | 1.2.1.8 | Naga_100034g16 | -
aspartate kinase | L-Aspartate + Adenosine 5-triphosphate → Adenosine 5-diphosphate + 4-Phospho-L-aspartate | chloroplast | 2.7.2.4 | Naga_100001g91 or Naga_100004g167 | -
aspartate-semialdehyde dehydrogenase | Proton + Reduced nicotinamide adenine dinucleotide phosphate + 4-Phospho-L-aspartate → Orthophosphate + Nicotinamide adenine dinucleotide phosphate + L-Aspartate 4-semialdehyde | chloroplast | 1.2.1.11 | Naga_100189g5 or Naga_100022g34 | -
homoserine dehydrogenase | Proton + Reduced nicotinamide adenine dinucleotide phosphate + L-Aspartate 4-semialdehyde ⇌ Nicotinamide adenine dinucleotide phosphate + L-Homoserine | chloroplast | 1.1.1.3 | Naga_100253g6 or Naga_100025g66 or Naga_100001g91 | -
atp:l-homoserine o-phosphotransferase | Adenosine 5-triphosphate + L-Homoserine → Proton + Adenosine 5-diphosphate + O-Phospho-L-homoserine | chloroplast | 2.7.1.39 | Naga_100035g25 | -
threonine synthase | Water + O-Phospho-L-homoserine → Orthophosphate + L-Threonine | chloroplast | 4.2.3.1 | Naga_100657g1 or Naga_100742g1 or Naga_101466g2 or Naga_100967g1 or Naga_100005g33 or Naga_100089g9 or Naga_100024g31 or Naga_100035g25 | -
threonine ammonia-lyase | L-Threonine → Proton + Ammonia + 2-Oxobutanoate | chloroplast | 4.3.1.19 | Naga_100586g1 or Naga_100036g30 | -
l-threonine aldolase | L-Threonine → Glycine + Acetaldehyde | chloroplast | 4.1.2.5 | Naga_100023g55 or Naga_100009g106 | -
glycine oxidase | Water + Oxygen + Glycine → Proton + Ammonia + Glyoxalate + Hydrogen peroxide | chloroplast | 1.4.3.19 | Naga_100028g21 | -
choline dehydrogenase | Nicotinamide adenine dinucleotide + Choline → Proton + Reduced nicotinamide adenine dinucleotide + Betaine aldehyde | cytoplasm | 1.1.99.1 | Naga_101331g1 or Naga_100113g3 or Naga_100105g4 or Naga_100225g10 or Naga_100040g2 or Naga_100099g13 or Naga_100004g95 | -
phosphoglycerate dehydrogenase | Nicotinamide adenine dinucleotide + D-Glycerate 3-phosphate → Proton + Reduced nicotinamide adenine dinucleotide + 3-Phosphonooxypyruvate | chloroplast | 1.1.1.95 | Naga_100201g13 or Naga_100028g10 or Naga_100013g61 | -
phosphoserine transaminase | L-Glutamate + 3-Phosphonooxypyruvate ⇌ 2-Oxoglutarate + O-Phospho-L-serine | chloroplast | 2.6.1.52 | Naga_100028g10 or Naga_100013g61 | -
phosphoserine phosphatase | Water + O-Phospho-L-serine → Orthophosphate + L-Serine | chloroplast | 3.1.3.3 | Naga_101132g1 or Naga_100494g2 | -
serine racemase | L-Serine → D-Serine | chloroplast | 5.1.1.18 | Naga_100007g34 | -
d-serine ammonia-lyase | D-Serine ⇌ Proton + Ammonia + Pyruvate | chloroplast | 4.3.1.18 | Naga_100007g34 | -
l-serine ammonia-lyase | L-Serine → Proton + Ammonia + Pyruvate | chloroplast | 4.3.1.17 | Naga_100272g2 or Naga_100007g34 | -
tryptophan synthase | L-Serine + 1-C-(Indol-3-yl)glycerol 3-phosphate → Water + D-Glyceraldehyde 3-phosphate + L-Tryptophan | chloroplast | 4.2.1.20 | Naga_100155g8 | -
glycine transaminase | L-Glutamate + Glyoxalate → 2-Oxoglutarate + Glycine | mitochondrion | 2.6.1.4 | Naga_100020g17 | -
alcohol dehydrogenase | Nicotinamide adenine dinucleotide + Choline → Proton + Reduced nicotinamide adenine dinucleotide + Betaine aldehyde | cytoplasm | 1.1.1.1 | Naga_101331g1 or Naga_100105g4 | -
alcohol dehydrogenase | Nicotinamide adenine dinucleotide phosphate + Choline → Proton + Reduced nicotinamide adenine dinucleotide phosphate + Betaine aldehyde | cytoplasm | - | Naga_100113g3 | -
homoserine dehydrogenase | Proton + Reduced nicotinamide adenine dinucleotide phosphate + L-Aspartate 4-semialdehyde ⇌ Nicotinamide adenine dinucleotide phosphate + L-Homoserine | cytoplasm | 1.1.1.3 | Naga_100253g6 or Naga_100025g66 or Naga_100001g91 | -
cystathionine gamma-lyase | L-Homoserine → Ammonia + Proton + 2-Oxobutanoate | cytoplasm | 4.4.1.1 | Naga_100059g29 or Naga_100004g140 or Naga_100002g102 | -
glycerate 3-kinase | Adenosine 5-triphosphate + D-Glycerate → Proton + Adenosine 5-diphosphate + D-Glycerate 3-phosphate | cytoplasm | 2.7.1.31 | Naga_100119g11 | -
creatinase | Water + Creatine → Urea + Sarcosine | cytoplasm | 3.5.3.3 | Naga_101457g1 | -
choline monooxygenase | 2 Proton + Oxygen + Choline + 2 Reduced ferredoxin → Water + 2 Oxidized ferredoxin + Betaine aldehyde hydrate | cytoplasm | 1.14.15.7 | Naga_100113g3 | -
l-threonine aldolase | L-Threonine → Glycine + Acetaldehyde | cytoplasm | 4.1.2.5 | Naga_100023g55 or Naga_100009g106 | -
Acetyl-CoA:glycine C-acetyltransferase | Glycine + Acetyl coenzyme A ⇌ Proton + Coenzyme A + L-2-Amino-3-oxobutanoic acid | cytoplasm | 2.3.1.29 | Naga_100041g20 or Naga_100057g34 or Naga_100065g6 | -
l-threonine aldolase | L-Threonine → Glycine + Acetaldehyde | mitochondrion | 4.1.2.5 | Naga_100023g55 or Naga_100009g106 | -
primary-amine oxidase | Water + Oxygen + Aminoacetone → Ammonia + Hydrogen peroxide + Methylglyoxal | cytoplasm | 1.4.3.21 | Naga_100118g4 or Naga_101472g1 | -